SRR9220004.asm1 (Gibbons-Lab/2021_microbiome_course_data): Cell Wall/Membrane/Envelope Metabolism
Organism: an organism or community that the file does not name
3 reactions and 2 genes.
The model file names no subsystems; reactions are grouped by the subsystem or pathway that their identifiers have in BiGG, VMH, KEGG or MetaCyc, so a group may be only a fragment of its pathway.

1. UDP-N-acetylglucosamine diphosphorylase
   N-Acetyl-D-glucosamine 1-phosphate + UTP + H+ → Diphosphate + UDP-N-acetyl-D-glucosamine  (cytosol)
   Genes: k141_16_191

2. UDP-N-acetylglucosamine 1-carboxyvinyltransferase
   Phosphoenolpyruvate + UDP-N-acetyl-D-glucosamine → Phosphate + UDP-N-acetyl-3-O-(1-carboxyvinyl)-D-glucosamine  (cytosol)
   Genes: k141_18_244

3. UDP-N-acetylglucosamine-N-acetylmuramyl-(pentapeptide)pyrophosphoryl-undecaprenol N-acetylglucosamine transferase
   Undecaprenyl-diphospho-N-acetylmuramoyl-L-alanyl-gamma-D-glutamyl-L-lysyl-D-alanyl-D-alanine + UDP-N-acetyl-D-glucosamine ⇌ Undecaprenyl-diphospho-N-acetylmuramoyl-(N-acetylglucosamine)-L-alanyl-gamma-D-glutamyl-L-lysyl-D-alanyl-D-alanine + UDP + H+  (cytosol)

Genes: k141_18_244, k141_16_191